One subsystem of AGORA2 Salmonella enterica subsp enterica serovar Montevideo str 19N, a genome-scale metabolic model of Salmonella enterica subsp enterica serovar Montevideo str 19N, version 2.01: 11 reactions and 12 genes.

reaction | equation | compartment | EC | gene rule | PMID
(S)-3-Hydroxybutanoyl-coa[c] 3-epimerase | (S)-3-hydroxybutanoyl-CoA(4-) <=> (R)-3-hydroxybutanoyl-CoA(4-) | cytosol | 5.1.2.3 | (SEEM19N_RS20515 or SEEM19N_RS11045) or (SEEM19N_RS20515 or SEEM19N_RS11045) | -
(R)-3-Hydroxybutanoate:NAD+ oxidoreductase | (R)-3-hydroxybutyrate + NAD+ <=> Acetoacetate + H+ + NADH | cytosol | 1.1.1.30 | SEEM19N_RS13045 | -
Acetyl-CoA:acetoacetyl-CoA transferase, reversible | Acetoacetyl-CoA + Acetate <=> Acetoacetate + Acetyl-CoA | cytosol | 2.8.3.8 | SEEM19N_RS07705 and SEEM19N_RS07705 | -
acetyl-CoA: 4-hydroxybutanoate CoA transferase | 4-Hydroxybutanoate + Acetyl-CoA <=> 4-Hydroxybutyryl-CoA + Acetate | cytosol | 2.8.3.- | SEEM19N_RS19175 | -
Acetyl-CoA:butyrate-CoA transferase, reversible | Acetate + Butanoyl-CoA <=> Acetyl-CoA + Butyrate | cytosol | 2.8.3.8 | SEEM19N_RS07705 and SEEM19N_RS07705 | -
Glutaconyl-1-CoA carboxy-lyase | Glutaconoyl-CoA <=> crotonoyl-CoA(4-) + CO2 | cytosol | - | WP_001180875.1 | -
acyl-CoA dehydrogenase (butanoyl-CoA) | crotonoyl-CoA(4-) + H+ + NADH <=> Butanoyl-CoA + NAD+ | cytosol | 1.3.8.1 | SEEM19N_RS05030 | -
glutaryl-CoA dehydrogenase | FAD + glutaryl-CoA(5-) + H+ => crotonoyl-CoA(4-) + CO2 + FADH2 | cytosol | 1.3.8.6 | - | -
Hydroxymethylglutaryl-CoA lyase | Hydroxymethylglutaryl-CoA => Acetoacetate + Acetyl-CoA | cytosol | 4.1.3.4 | SEEM19N_RS19165 | -
succinate-semialdehyde dehydrogenase (NAD), reversible | H2O + NAD+ + Succinic semialdehyde <=> 2 H+ + NADH + Succinate | cytosol | 1.2.1.16, 1.2.1.24 | (SEEM19N_RS10165 or SEEM19N_RS04175) or WP_000450728.1 | -
succinate-semialdehyde dehydrogenase (NADP), reversible | H2O + NADP+ + Succinic semialdehyde <=> 2 H+ + NADPH + Succinate | cytosol | 1.2.1.16 | SEEM19N_RS00970 | -

Subsystem: Butanoate metabolism